A KEGG organism pathway
Organism: Sinorhizobium fredii NGR234 (Prokaryotes > Bacteria > Alphaproteobacteria > Sinorhizobium) (part 3 of 3)
Derived from the reference map by orthology, which does not show that the pathway is active here.

## Further reactions
* N-Acetyl-L-glutamate 5-semialdehyde <=> N-Acetyl-L-glutamate 5-phosphate. N-Acetyl-L-glutamate 5-semialdehyde + Orthophosphate + NADP+ <=> N-Acetyl-L-glutamate 5-phosphate + NADPH + H+ (R03443, EC 1.2.1.38). Catalysed by N-acetyl-gamma-glutamyl-phosphate reductase: NGR_c10190.
* L-Ornithine <=> Putrescine. L-Ornithine <=> Putrescine + CO2 (R00670, EC 4.1.1.17). Catalysed by ornithine decarboxylase: speF (NGR_c29260).
* L-Ornithine <=> L-Proline. L-Ornithine <=> L-Proline + Ammonia (R00671, EC 4.3.1.12). Catalysed by ornithine cyclodeaminase: ocd1 (NGR_b18880).
* sn-Glycerol 3-phosphate <=> Glycerone phosphate. sn-Glycerol 3-phosphate + NAD+ <=> Glycerone phosphate + NADH + H+ (R00842, EC 1.1.1.94). Catalysed by glycerol-3-phosphate dehydrogenase (NAD(P)+): gpsA (NGR_c32130).
* sn-Glycerol 3-phosphate <=> Glycerone phosphate. sn-Glycerol 3-phosphate + NADP+ <=> Glycerone phosphate + NADPH + H+ (R00844, EC 1.1.1.94). Catalysed by glycerol-3-phosphate dehydrogenase (NAD(P)+): gpsA.
* sn-Glycerol 3-phosphate <=> Glycerone phosphate. sn-Glycerol 3-phosphate + FAD <=> Glycerone phosphate + FADH2 (R00848, EC 1.1.5.3). Catalysed by glycerol-3-phosphate dehydrogenase: glpD1 (NGR_b07530), glpD2 (NGR_c30940).
* sn-Glycerol 3-phosphate <=> 1-Acyl-sn-glycerol 3-phosphate. Acyl phosphate + sn-Glycerol 3-phosphate <=> 1-Acyl-sn-glycerol 3-phosphate + Orthophosphate (R12241, EC 2.3.1.275). Catalysed by acyl phosphate:glycerol-3-phosphate acyltransferase: NGR_c10880.
* D-Ribulose 5-phosphate <=> D-Xylulose 5-phosphate (R01529, EC 5.1.3.1). Catalysed by ribulose-phosphate 3-epimerase: rpe (NGR_c15200).
* 2-Polyprenyl-6-methoxyphenol <=> 2-Polyprenyl-6-methoxy-1,4-benzoquinone. 2-Polyprenyl-6-methoxyphenol + Oxygen <=> 2-Polyprenyl-6-methoxy-1,4-benzoquinone + H2O (R08773, EC 1.14.13.-). Catalysed by 2-octaprenyl-6-methoxyphenol hydroxylase: NGR_c14480, NGR_c31520.
* 2-Polyprenyl-6-methoxy-1,4-benzoquinone <=> 2-Polyprenyl-3-methyl-6-methoxy-1,4-benzoquinone. 2-Polyprenyl-6-methoxy-1,4-benzoquinone + S-Adenosyl-L-methionine <=> 2-Polyprenyl-3-methyl-6-methoxy-1,4-benzoquinone + S-Adenosyl-L-homocysteine (R08774). Catalysed by demethylmenaquinone methyltransferase / 2-methoxy-6-polyprenyl-1,4-benzoquinol methylase: ubiE3.
* D-Fructose 1,6-bisphosphate <=> Glycerone phosphate + D-Glyceraldehyde 3-phosphate (R01068, EC 4.1.2.13). Catalysed by fructose-bisphosphate aldolase, class I: fbaB (NGR_c28100); fructose-bisphosphate aldolase, class II: cbbA1 (NGR_b13730), cbbA2 (NGR_c06590).
* D-Glyceraldehyde 3-phosphate <=> Glycerone phosphate (R01015, EC 5.3.1.1). Catalysed by triosephosphate isomerase (TIM): NGR_c12760.
* D-Glyceraldehyde 3-phosphate <=> 3-Phospho-D-glyceroyl phosphate. D-Glyceraldehyde 3-phosphate + Orthophosphate + NAD+ <=> 3-Phospho-D-glyceroyl phosphate + NADH + H+ (R01061, EC 1.2.1.12). Catalysed by glyceraldehyde 3-phosphate dehydrogenase (phosphorylating): NGR_c28070.
* D-Glyceraldehyde 3-phosphate + D-Fructose 6-phosphate <=> D-Erythrose 4-phosphate + D-Xylulose 5-phosphate. D-Fructose 6-phosphate + D-Glyceraldehyde 3-phosphate <=> D-Erythrose 4-phosphate + D-Xylulose 5-phosphate (R01067, EC 2.2.1.1). Catalysed by transketolase: NGR_a02440, NGR_a02450, cbbT (NGR_c06570), NGR_c28060.
* D-Glyceraldehyde 3-phosphate + Sedoheptulose 7-phosphate <=> D-Xylulose 5-phosphate + D-Ribose 5-phosphate. Sedoheptulose 7-phosphate + D-Glyceraldehyde 3-phosphate <=> D-Ribose 5-phosphate + D-Xylulose 5-phosphate (R01641, EC 2.2.1.1). Catalysed by transketolase: NGR_a02440, NGR_a02450, cbbT, NGR_c28060.
* D-Ribose 5-phosphate <=> 5-Phospho-alpha-D-ribose 1-diphosphate. ATP + D-Ribose 5-phosphate <=> AMP + 5-Phospho-alpha-D-ribose 1-diphosphate (R01049, EC 2.7.6.1). Catalysed by ribose-phosphate pyrophosphokinase: prsA (NGR_c22970).
* D-Ribose 5-phosphate <=> D-Ribulose 5-phosphate (R01056, EC 5.3.1.6). Catalysed by ribose 5-phosphate isomerase A: rpiA (NGR_c17020).
* D-Glyceraldehyde 3-phosphate + Sedoheptulose 7-phosphate <=> D-Erythrose 4-phosphate + D-Fructose 6-phosphate. Sedoheptulose 7-phosphate + D-Glyceraldehyde 3-phosphate <=> D-Erythrose 4-phosphate + D-Fructose 6-phosphate (R08575, EC 2.2.1.2). Catalysed by transaldolase: NGR_c31170.
* D-Fructose 6-phosphate <=> D-Fructose 1,6-bisphosphate. D-Fructose 1,6-bisphosphate + H2O <=> D-Fructose 6-phosphate + Orthophosphate (R00762, EC 3.1.3.11). Catalysed by fructose-1,6-bisphosphatase I: cbbF (NGR_c06580).
* D-Fructose 6-phosphate <=> D-Fructose 1,6-bisphosphate. Diphosphate + D-Fructose 6-phosphate <=> Orthophosphate + D-Fructose 1,6-bisphosphate (R00764, EC 2.7.1.90). Catalysed by diphosphate-dependent phosphofructokinase: NGR_c21220.
* 2-Oxoadipate <=> Glutaryl-CoA. 2-Oxoadipate + CoA + NAD+ <=> Glutaryl-CoA + CO2 + NADH + H+ (R01933, EC 1.2.1.-). Catalysed by dihydrolipoyl dehydrogenase: NGR_b19370, NGR_c12880, lpdA2, lpdA1; 2-oxoglutarate dehydrogenase E2 component (dihydrolipoamide succinyltransferase): sucB1, sucB2.
* Glutaryl-CoA <=> Crotonoyl-CoA. Glutaryl-CoA + Electron-transferring flavoprotein <=> Crotonoyl-CoA + Reduced electron-transferring flavoprotein + CO2 (R02488, EC 1.3.8.6). Catalysed by glutaryl-CoA dehydrogenase: gcdH (NGR_b13350).
* Indole <=> L-Tryptophan. L-Serine + Indole <=> L-Tryptophan + H2O (R00674, EC 4.2.1.20). Catalysed by tryptophan synthase alpha chain: trpA; tryptophan synthase beta chain: trpB.
* L-Arginine <=> Urea + L-Ornithine. L-Arginine + H2O <=> L-Ornithine + Urea (R00551, EC 3.5.3.1). Catalysed by arginase: arcA1 (NGR_c30820).
* Urea-1-carboxylate <=> CO2. Urea-1-carboxylate + H2O <=> 2 CO2 + 2 Ammonia (R00005, EC 3.5.1.54). Catalysed by allophanate hydrolase: NGR_b03920.
* L-Arginine <=> L-Citrulline. L-Arginine + H2O <=> L-Citrulline + Ammonia (R00552, EC 3.5.3.6). Catalysed by arginine deiminase: arcA2 (NGR_c28520).
* Agmatine <=> Putrescine. Agmatine + H2O <=> Putrescine + Urea (R01157, EC 3.5.3.11). Catalysed by agmatinase: NGR_b03870, NGR_b04590, NGR_c10200.
* Propanoyl-CoA <=> (S)-Methylmalonyl-CoA. ATP + Propanoyl-CoA + HCO3- <=> ADP + Orthophosphate + (S)-Methylmalonyl-CoA (R01859, EC 6.4.1.3). Catalysed by propionyl-CoA carboxylase alpha subunit: pccA (NGR_b20910); propionyl-CoA carboxylase beta subunit: ppcB (NGR_b20890); acetyl-CoA/propionyl-CoA/long-chain acyl-CoA carboxylase, biotin carboxylase, biotin carboxyl carrier protein: accC1.
* Prephenate <=> 3-(4-Hydroxyphenyl)pyruvate. Prephenate + NAD+ <=> 3-(4-Hydroxyphenyl)pyruvate + CO2 + NADH + H+ (R01728, EC 1.3.1.12). Catalysed by cyclohexadieny/prephenate dehydrogenase: tyrC.
* Isocitrate <=> Oxalosuccinate. Isocitrate + NADP+ <=> Oxalosuccinate + NADPH + H+ (R01899, EC 1.1.1.42). Catalysed by isocitrate dehydrogenase: icd (NGR_c16430).
* Oxalosuccinate <=> 2-Oxoglutarate. Oxalosuccinate <=> 2-Oxoglutarate + CO2 (R00268, EC 1.1.1.42). Catalysed by isocitrate dehydrogenase: icd.
* (S)-Malate <=> Fumarate. (S)-Malate <=> Fumarate + H2O (R01082, EC 4.2.1.2). Catalysed by fumarate hydratase subunit beta: fumA (NGR_b02130); fumarate hydratase, class II: fumC (NGR_c17050).
* D-Glucose 1-phosphate <=> alpha-D-Glucose 6-phosphate (R00959, EC 5.4.2.2). Catalysed by phosphoglucomutase: NGR_c28980; phosphomannomutase / phosphoglucomutase: manB.
* alpha-D-Glucose 6-phosphate <=> beta-D-Glucose 6-phosphate (R02739, EC 5.3.1.9). Catalysed by glucose-6-phosphate isomerase: pgi (NGR_c01170), NGR_c06460.
* beta-D-Glucose 6-phosphate <=> D-Glucono-1,5-lactone 6-phosphate. beta-D-Glucose 6-phosphate + NADP+ <=> D-Glucono-1,5-lactone 6-phosphate + NADPH + H+ (R02736, EC 1.1.1.363, 1.1.1.49). Catalysed by glucose-6-phosphate 1-dehydrogenase: NGR_c03190.
* D-Glucono-1,5-lactone 6-phosphate <=> 6-Phospho-D-gluconate. D-Glucono-1,5-lactone 6-phosphate + H2O <=> 6-Phospho-D-gluconate (R02035, EC 3.1.1.31). Catalysed by 6-phosphogluconolactonase: NGR_c03180.
* 6-Phospho-D-gluconate <=> D-Ribulose 5-phosphate. 6-Phospho-D-gluconate + NADP+ <=> D-Ribulose 5-phosphate + CO2 + NADPH + H+ (R01528, EC 1.1.1.44). Catalysed by 6-phosphogluconate dehydrogenase: NGR_c17890.
* 6-Phospho-D-gluconate <=> D-Ribulose 5-phosphate. 6-Phospho-D-gluconate + NAD+ <=> D-Ribulose 5-phosphate + CO2 + NADH + H+ (R10221, EC 1.1.1.343). Catalysed by 6-phosphogluconate dehydrogenase: NGR_c17890.
* beta-D-Glucose 6-phosphate <=> D-Glucono-1,5-lactone 6-phosphate. beta-D-Glucose 6-phosphate + NAD+ <=> D-Glucono-1,5-lactone 6-phosphate + NADH + H+ (R10907, EC 1.1.1.363). Catalysed by glucose-6-phosphate 1-dehydrogenase: NGR_c03190.
* alpha-D-Glucose 6-phosphate <=> beta-D-Fructose 6-phosphate (R02740, EC 5.3.1.9). Catalysed by glucose-6-phosphate isomerase: pgi, NGR_c06460.
* alpha-D-Glucose 6-phosphate <=> D-Fructose 6-phosphate (R13199, EC 5.3.1.9). Catalysed by glucose-6-phosphate isomerase: pgi, NGR_c06460.
* D-Glucose 1-phosphate <=> D-Glucose 6-phosphate (R08639, EC 5.4.2.2). Catalysed by phosphoglucomutase: NGR_c28980; phosphomannomutase / phosphoglucomutase: manB.
* D-Glucose 6-phosphate <=> D-Glucose. ATP + D-Glucose <=> ADP + D-Glucose 6-phosphate (R00299, EC 2.7.1.2). Catalysed by glucokinase: glk (NGR_c34850).
* D-Glucono-1,5-lactone <=> D-Gluconic acid. D-Glucono-1,5-lactone + H2O <=> D-Gluconic acid (R01519, EC 3.1.1.17). Catalysed by gluconolactonase: gnl (NGR_b22240).
* D-Gluconic acid <=> 6-Phospho-D-gluconate. ATP + D-Gluconic acid <=> ADP + 6-Phospho-D-gluconate (R01737, EC 2.7.1.12). Catalysed by gluconokinase: idnK (NGR_b22280).
* D-Glucose <=> D-Glucono-1,5-lactone. D-Glucose + Ubiquinone <=> D-Glucono-1,5-lactone + Ubiquinol (R06620, EC 1.1.5.2). Catalysed by quinoprotein glucose dehydrogenase: NGR_c07380.
* D-Glucose 6-phosphate <=> D-Fructose 6-phosphate (R00771, EC 5.3.1.9). Catalysed by glucose-6-phosphate isomerase: pgi, NGR_c06460.
* 1D-myo-Inositol 3-phosphate <=> myo-Inositol. 1D-myo-Inositol 3-phosphate + H2O <=> myo-Inositol + Orthophosphate (R01187, EC 3.1.3.25). Catalysed by myo-inositol-1(or 4)-monophosphatase: putative inositol-1-monophosphatase (NGR_a03700), NGR_b02230, NGR_c04230, suhB (NGR_c28230).
* myo-Inositol <=> 2,4,6/3,5-Pentahydroxycyclohexanone. myo-Inositol + NAD+ <=> 2,4,6/3,5-Pentahydroxycyclohexanone + NADH + H+ (R01183, EC 1.1.1.18). Catalysed by myo-inositol 2-dehydrogenase / D-chiro-inositol 1-dehydrogenase: idhA1 (NGR_b04350), NGR_b04530, NGR_b19660, idhA2 (NGR_c24190), iolG (NGR_c26010).
* Starch <=> D-Glucose 1-phosphate. Starch + Orthophosphate <=> Amylose + D-Glucose 1-phosphate (R02111, EC 2.4.1.1). Catalysed by glycogen phosphorylase: NGR_c28940.
* L-Homoserine <=> O-Succinyl-L-homoserine. Succinyl-CoA + L-Homoserine <=> CoA + O-Succinyl-L-homoserine (R01777, EC 2.3.1.46). Catalysed by homoserine O-succinyltransferase/O-acetyltransferase: metA (NGR_c31610).
* Succinate <=> Succinyl-CoA. ATP + Succinate + CoA <=> ADP + Orthophosphate + Succinyl-CoA (R00405, EC 6.2.1.5). Catalysed by succinyl-CoA synthetase alpha subunit: sucD (NGR_c31280); succinyl-CoA synthetase beta subunit: sucC (NGR_c31290).
* Succinate <=> Fumarate. Quinone + Succinate <=> Hydroquinone + Fumarate (R02164, EC 1.3.5.1). Catalysed by succinate dehydrogenase flavoprotein subunit: sdhA (NGR_c31350); succinate dehydrogenase iron-sulfur subunit: sdhB (NGR_c31340); succinate dehydrogenase cytochrome b subunit: NGR_c31370; succinate dehydrogenase membrane anchor subunit: NGR_c31360.
* L-Threonine <=> Glycine. L-Threonine <=> Glycine + Acetaldehyde (R00751, EC 4.1.2.48). Catalysed by threonine aldolase: NGR_b06890, NGR_c28700.
* L-Threonine <=> 2-Oxobutanoate. L-Threonine <=> 2-Oxobutanoate + Ammonia (R00996, EC 4.3.1.19). Catalysed by threonine dehydratase: eutB, NGR_b06490, NGR_b06860, NGR_b19680, ilvA1, ilvA2, NGR_c28640.
* Penicillin <=> Penicilloic acid. Penicillin + H2O <=> Penicilloic acid (R06363, EC 3.5.2.6). Catalysed by beta-lactamase class A: NGR_c07370.
* Fe-coproporphyrin III <=> Coproporphyrin III. Fe-coproporphyrin III + 2 H+ <=> Coproporphyrin III + Fe2+ (R11329, EC 4.99.1.9). Catalysed by protoporphyrin/coproporphyrin ferrochelatase: hemH.
* Aminofructose 6-phosphate <=> Iminoerythrose 4-phosphate. Aminofructose 6-phosphate + D-Ribose 5-phosphate <=> Iminoerythrose 4-phosphate + Sedoheptulose 7-phosphate (R06590, EC 2.2.1.1). Catalysed by transketolase: NGR_a02440, NGR_a02450, cbbT, NGR_c28060.
* AMP <=> ADP. ATP + AMP <=> 2 ADP (R00127, EC 2.7.4.3). Catalysed by adenylate kinase: NGR_c06100, NGR_c12110.
* IMP <=> 1-(5'-Phosphoribosyl)-5-formamido-4-imidazolecarboxamide. IMP + H2O <=> 1-(5'-Phosphoribosyl)-5-formamido-4-imidazolecarboxamide (R01127, EC 3.5.4.10). Catalysed by phosphoribosylaminoimidazolecarboxamide formyltransferase / IMP cyclohydrolase: purH (NGR_c33280).
* IMP <=> Xanthosine 5'-phosphate. IMP + NAD+ + H2O <=> Xanthosine 5'-phosphate + NADH + H+ (R01130, EC 1.1.1.205). Catalysed by IMP dehydrogenase: NGR_c03770.
* Xanthosine 5'-phosphate <=> Xanthine. Xanthosine 5'-phosphate + Diphosphate <=> Xanthine + 5-Phospho-alpha-D-ribose 1-diphosphate (R02142, EC 2.4.2.22, 2.4.2.8). Catalysed by hypoxanthine phosphoribosyltransferase: NGR_c26990; xanthine phosphoribosyltransferase: gpt (NGR_c14770).
* Xanthosine 5'-phosphate <=> Xanthosine. Xanthosine 5'-phosphate + H2O <=> Xanthosine + Orthophosphate (R02719, EC 3.1.3.5). Catalysed by 5'/3'-nucleotidase: surE (NGR_c13750); 5'-nucleotidase / UDP-sugar diphosphatase: NGR_c28490.
* Xanthosine <=> Xanthine. Xanthosine + Orthophosphate <=> Xanthine + alpha-D-Ribose 1-phosphate (R02297, EC 2.4.2.1). Catalysed by purine-nucleoside phosphorylase: deoD (NGR_c34540).
* Sulfate <=> Adenylyl sulfate. ATP + Sulfate <=> Diphosphate + Adenylyl sulfate (R00529, EC 2.7.7.4). Catalysed by bifunctional enzyme CysN/CysC: nodQ (NGR_b11880); sulfate adenylyltransferase subunit 1: cysN (NGR_c06940); sulfate adenylyltransferase subunit 2: nodP (NGR_b11870), cysD (NGR_c06950).
* L-Asparagine <=> L-Aspartate. ATP + L-Aspartate + L-Glutamine + H2O <=> AMP + Diphosphate + L-Asparagine + L-Glutamate (R00578, EC 6.3.5.4). Catalysed by asparagine synthase (glutamine-hydrolysing): NGR_b11900, NGR_b19210.
* N-Acetylornithine <=> L-Ornithine. N-Acetylornithine + H2O <=> Acetate + L-Ornithine (R00669, EC 3.5.1.16). Catalysed by acetylornithine deacetylase: NGR_b06380.
* Ethanol <=> Acetaldehyde. Ethanol + NADP+ <=> Acetaldehyde + NADPH + H+ (R00746, EC 1.1.1.2). Catalysed by alcohol dehydrogenase (NADP+): adhC1 (NGR_b01180), NGR_c27350.
* Ethanol <=> Acetaldehyde. Ethanol + NAD+ <=> Acetaldehyde + NADH + H+ (R00754, EC 1.1.1.1). Catalysed by alcohol dehydrogenase: NGR_b16300, NGR_c07250, NGR_c18040, NGR_c25690; S-(hydroxymethyl)glutathione dehydrogenase / alcohol dehydrogenase: adhC2 (NGR_b14640), adhC3 (NGR_b16470), adhC4 (NGR_b23560), adhC6 (NGR_c12280), adhC5 (NGR_c20470); alcohol dehydrogenase, propanol-preferring: NGR_b11340, NGR_c03790, NGR_c26770.
* 5-Phosphoribosylamine <=> 5-Phospho-alpha-D-ribose 1-diphosphate. 5-Phosphoribosylamine + Diphosphate + L-Glutamate <=> L-Glutamine + 5-Phospho-alpha-D-ribose 1-diphosphate + H2O (R01072, EC 2.4.2.14). Catalysed by amidophosphoribosyltransferase: NGR_c08750.
* L-Leucine <=> 4-Methyl-2-oxopentanoate. L-Leucine + 2-Oxoglutarate <=> 4-Methyl-2-oxopentanoate + L-Glutamate (R01090, EC 2.6.1.42). Catalysed by branched-chain amino acid aminotransferase: NGR_c07270, ilvE.
* Butanoyl-CoA <=> Crotonoyl-CoA. Butanoyl-CoA + FAD <=> FADH2 + Crotonoyl-CoA (R01175, EC 1.3.8.7). Catalysed by acyl-CoA dehydrogenase: NGR_c21590.
* alpha-D-Glucose <=> beta-D-Glucose (R01602, EC 5.1.3.3). Catalysed by aldose 1-epimerase: galM (NGR_c31630).
* beta-D-Glucose <=> beta-D-Glucose 6-phosphate. ATP + beta-D-Glucose <=> ADP + beta-D-Glucose 6-phosphate (R01600, EC 2.7.1.2). Catalysed by glucokinase: glk.
* Apo-[acyl-carrier protein] <=> Acyl-carrier protein. CoA + Apo-[acyl-carrier protein] <=> Adenosine 3',5'-bisphosphate + Acyl-carrier protein (R01625, EC 2.7.8.7). Catalysed by holo-[acyl-carrier protein] synthase: NGR_c08270.
* alpha-D-Glucose <=> alpha-D-Glucose 6-phosphate. ATP + alpha-D-Glucose <=> ADP + alpha-D-Glucose 6-phosphate (R01786, EC 2.7.1.2). Catalysed by glucokinase: glk.
* (S)-3-Hydroxybutanoyl-CoA <=> Acetoacetyl-CoA. (S)-3-Hydroxybutanoyl-CoA + NAD+ <=> Acetoacetyl-CoA + NADH + H+ (R01975, EC 1.1.1.35). Catalysed by 3-hydroxyacyl-CoA dehydrogenase / enoyl-CoA hydratase / 3-hydroxybutyryl-CoA epimerase: fadB (NGR_c01670).
* N-Acetylornithine <=> N-Acetyl-L-glutamate 5-semialdehyde. N-Acetylornithine + 2-Oxoglutarate <=> N-Acetyl-L-glutamate 5-semialdehyde + L-Glutamate (R02283, EC 2.6.1.11). Catalysed by acetylornithine/N-succinyldiaminopimelate aminotransferase: argD (NGR_c01510).
* Prunasin <=> Mandelonitrile. Prunasin + H2O <=> Mandelonitrile + D-Glucose (R02558, EC 3.2.1.21). Catalysed by beta-glucosidase: NGR_c06710; beta-glucosidase: NGR_c29440.
* Prunasin <=> Amygdalin. Prunasin + D-Glucose <=> Amygdalin + H2O (R02985, EC 3.2.1.21). Catalysed by beta-glucosidase: NGR_c06710; beta-glucosidase: NGR_c29440.
* (S)-3-Hydroxybutanoyl-CoA <=> Crotonoyl-CoA. (S)-3-Hydroxybutanoyl-CoA <=> Crotonoyl-CoA + H2O (R03026, EC 4.2.1.150, 4.2.1.17). Catalysed by enoyl-CoA hydratase: NGR_c37150; short-chain-enoyl-CoA hydratase: NGR_c33030; 3-hydroxyacyl-CoA dehydrogenase / enoyl-CoA hydratase / 3-hydroxybutyryl-CoA epimerase: fadB.
* (S)-2-Methylbutanoyl-CoA <=> 2-Methylbut-2-enoyl-CoA. (S)-2-Methylbutanoyl-CoA + Acceptor <=> 2-Methylbut-2-enoyl-CoA + Reduced acceptor (R03172, EC 1.3.8.7). Catalysed by acyl-CoA dehydrogenase: NGR_c21590.
* Links (S)-2-Methylbutanoyl-CoA and CoA. (S)-2-Methylbutanoyl-CoA + Enzyme N6-(dihydrolipoyl)lysine <=> CoA + [Dihydrolipoyllysine-residue (2-methylpropanoyl)transferase] S-(2-methylbutanoyl)dihydrolipoyllysine (R03174, EC 2.3.1.168). Catalysed by 2-oxoisovalerate dehydrogenase E2 component (dihydrolipoyl transacylase): bkdB (NGR_c29910).
* (S,S)-Butane-2,3-diol <=> (S)-Acetoin. (S,S)-Butane-2,3-diol + NAD+ <=> (S)-Acetoin + NADH + H+ (R03707, EC 1.1.1.76). Catalysed by meso-butanediol dehydrogenase / (S,S)-butanediol dehydrogenase / diacetyl reductase: NGR_b04510.
* 5-Phosphoribosylamine <=> 5'-Phosphoribosylglycinamide. ATP + 5-Phosphoribosylamine + Glycine <=> ADP + Orthophosphate + 5'-Phosphoribosylglycinamide (R04144, EC 6.3.4.13). Catalysed by phosphoribosylamine---glycine ligase: purD (NGR_c04740).
* 5'-Phosphoribosylglycinamide <=> 5'-Phosphoribosyl-N-formylglycinamide. 10-Formyltetrahydrofolate + 5'-Phosphoribosylglycinamide <=> Tetrahydrofolate + 5'-Phosphoribosyl-N-formylglycinamide (R04325, EC 2.1.2.2). Catalysed by phosphoribosylglycinamide formyltransferase 1: purN (NGR_c09320).
* 5'-Phosphoribosyl-N-formylglycinamide <=> 2-(Formamido)-N1-(5'-phosphoribosyl)acetamidine. ATP + 5'-Phosphoribosyl-N-formylglycinamide + L-Glutamine + H2O <=> ADP + Orthophosphate + 2-(Formamido)-N1-(5'-phosphoribosyl)acetamidine + L-Glutamate (R04463, EC 6.3.5.3). Catalysed by phosphoribosylformylglycinamidine synthase subunit PurS: purS (NGR_c16200); phosphoribosylformylglycinamidine synthase subunit PurQ / glutaminase: purQ; phosphoribosylformylglycinamidine synthase subunit PurL: purL (NGR_c16260).
* 2-(Formamido)-N1-(5'-phosphoribosyl)acetamidine <=> Aminoimidazole ribotide. ATP + 2-(Formamido)-N1-(5'-phosphoribosyl)acetamidine <=> ADP + Orthophosphate + Aminoimidazole ribotide (R04208, EC 6.3.3.1). Catalysed by phosphoribosylformylglycinamidine cyclo-ligase: NGR_c09330.
* Aminoimidazole ribotide <=> 5-Carboxyamino-1-(5-phospho-D-ribosyl)imidazole. ATP + Aminoimidazole ribotide + HCO3- <=> ADP + Orthophosphate + 5-Carboxyamino-1-(5-phospho-D-ribosyl)imidazole (R07404, EC 6.3.4.18). Catalysed by 5-(carboxyamino)imidazole ribonucleotide synthase: purK (NGR_c28310).
* 5-Carboxyamino-1-(5-phospho-D-ribosyl)imidazole <=> 1-(5-Phospho-D-ribosyl)-5-amino-4-imidazolecarboxylate (R07405, EC 5.4.99.18). Catalysed by 5-(carboxyamino)imidazole ribonucleotide mutase: NGR_c28300.
* 1-(5-Phospho-D-ribosyl)-5-amino-4-imidazolecarboxylate <=> 1-(5'-Phosphoribosyl)-5-amino-4-(N-succinocarboxamide)-imidazole. ATP + 1-(5-Phospho-D-ribosyl)-5-amino-4-imidazolecarboxylate + L-Aspartate <=> ADP + Orthophosphate + 1-(5'-Phosphoribosyl)-5-amino-4-(N-succinocarboxamide)-imidazole (R04591, EC 6.3.2.6). Catalysed by phosphoribosylaminoimidazole-succinocarboxamide synthase: purC (NGR_c16190).
* 1-(5'-Phosphoribosyl)-5-amino-4-(N-succinocarboxamide)-imidazole <=> 1-(5'-Phosphoribosyl)-5-amino-4-imidazolecarboxamide. 1-(5'-Phosphoribosyl)-5-amino-4-(N-succinocarboxamide)-imidazole <=> Fumarate + 1-(5'-Phosphoribosyl)-5-amino-4-imidazolecarboxamide (R04559, EC 4.3.2.2). Catalysed by adenylosuccinate lyase: NGR_c15170.
* 1-(5'-Phosphoribosyl)-5-amino-4-imidazolecarboxamide <=> 1-(5'-Phosphoribosyl)-5-formamido-4-imidazolecarboxamide. 10-Formyltetrahydrofolate + 1-(5'-Phosphoribosyl)-5-amino-4-imidazolecarboxamide <=> Tetrahydrofolate + 1-(5'-Phosphoribosyl)-5-formamido-4-imidazolecarboxamide (R04560, EC 2.1.2.3). Catalysed by phosphoribosylaminoimidazolecarboxamide formyltransferase / IMP cyclohydrolase: purH.
* (2S,3S)-3-Hydroxy-2-methylbutanoyl-CoA <=> 2-Methylacetoacetyl-CoA. (2S,3S)-3-Hydroxy-2-methylbutanoyl-CoA + NAD+ <=> 2-Methylacetoacetyl-CoA + NADH + H+ (R04203, EC 1.1.1.35). Catalysed by 3-hydroxyacyl-CoA dehydrogenase / enoyl-CoA hydratase / 3-hydroxybutyryl-CoA epimerase: fadB.
* (2S,3S)-3-Hydroxy-2-methylbutanoyl-CoA <=> 2-Methylbut-2-enoyl-CoA. (2S,3S)-3-Hydroxy-2-methylbutanoyl-CoA <=> 2-Methylbut-2-enoyl-CoA + H2O (R04204, EC 4.2.1.17). Catalysed by enoyl-CoA hydratase: NGR_c37150; 3-hydroxyacyl-CoA dehydrogenase / enoyl-CoA hydratase / 3-hydroxybutyryl-CoA epimerase: fadB.
* 2-Octaprenyl-6-methoxy-1,4-benzoquinone <=> 2-Octaprenyl-3-methyl-6-methoxy-1,4-benzoquinone. 2-Octaprenyl-6-methoxy-1,4-benzoquinone + S-Adenosyl-L-methionine <=> 2-Octaprenyl-3-methyl-6-methoxy-1,4-benzoquinone + S-Adenosyl-L-homocysteine (R04990). Catalysed by demethylmenaquinone methyltransferase / 2-methoxy-6-polyprenyl-1,4-benzoquinol methylase: ubiE3.
* Ethanol <=> Acetaldehyde. Ethanol + 2 Ferricytochrome c <=> 2 Ferrocytochrome c + Acetaldehyde + 2 H+ (R05198, EC 1.1.2.8). Catalysed by alcohol dehydrogenase (cytochrome c): NGR_b03250.
* 2-Octaprenyl-3-methyl-5-hydroxy-6-methoxy-1,4-benzoquinone <=> Ubiquinone-8. 2-Octaprenyl-3-methyl-5-hydroxy-6-methoxy-1,4-benzoquinone + S-Adenosyl-L-methionine <=> Ubiquinone-8 + S-Adenosyl-L-homocysteine (R05614, EC 2.1.1.64). Catalysed by 2-polyprenyl-6-hydroxyphenyl methylase / 3-demethylubiquinone-9 3-methyltransferase: ubiG.
* Diplopterol <=> Squalene. Squalene + H2O <=> Diplopterol (R07323, EC 4.2.1.129). Catalysed by squalene-hopene/tetraprenyl-beta-curcumene cyclase: shc (NGR_a00460).
* meso-2,3-Butanediol <=> (R)-Acetoin. meso-2,3-Butanediol + NAD+ <=> (R)-Acetoin + NADH + H+ (R10505, EC 1.1.1.-). Catalysed by meso-butanediol dehydrogenase / (S,S)-butanediol dehydrogenase / diacetyl reductase: NGR_b04510.
* Very-long-chain acyl-CoA <=> Very-long-chain alpha-carboxyacyl-CoA. ATP + Very-long-chain acyl-CoA + HCO3- <=> ADP + Orthophosphate + Very-long-chain alpha-carboxyacyl-CoA (R13256, EC 6.4.1.-). Catalysed by acetyl-CoA/propionyl-CoA/long-chain acyl-CoA carboxylase, biotin carboxylase, biotin carboxyl carrier protein: accC1.
* UDP-glucose <=> D-Glucose 1-phosphate. UTP + D-Glucose 1-phosphate <=> Diphosphate + UDP-glucose (R00289, EC 2.7.7.9). Catalysed by UTP--glucose-1-phosphate uridylyltransferase: NGR_b18390, exoN (NGR_c28650).
* D-Fructose <=> D-Fructose 6-phosphate. ATP + D-Fructose <=> ADP + D-Fructose 6-phosphate (R00760, EC 2.7.1.4). Catalysed by fructokinase: NGR_c01160, NGR_c30500.
* Sucrose <=> D-Fructose. Sucrose + H2O <=> D-Fructose + D-Glucose (R00801, EC 3.2.1.20, 3.2.1.26). Catalysed by alpha-glucosidase: aglA1 (NGR_c03130), aglA2 (NGR_c23710); beta-fructofuranosidase: NGR_b11250.
* UDP-glucose <=> alpha,alpha'-Trehalose 6-phosphate. UDP-glucose + alpha-D-Glucose 6-phosphate <=> UDP + alpha,alpha'-Trehalose 6-phosphate (R02737, EC 2.4.1.15). Catalysed by trehalose 6-phosphate synthase: NGR_a02090.
* alpha,alpha'-Trehalose 6-phosphate <=> alpha,alpha-Trehalose. alpha,alpha'-Trehalose 6-phosphate + H2O <=> alpha,alpha-Trehalose + Orthophosphate (R02778, EC 3.1.3.12). Catalysed by trehalose 6-phosphate phosphatase: NGR_a02100.
* Links UDP-glucose and UDP-6-sulfoquinovose. UDP-glucose + Sulfite <=> UDP-6-sulfoquinovose + H2O (R05775, EC 3.13.1.1). Catalysed by UDP-sulfoquinovose synthase: sqdB (NGR_c27870).
* (S)-3-Methyl-2-oxopentanoic acid + Enzyme N6-(lipoyl)lysine <=> [Dihydrolipoyllysine-residue (2-methylpropanoyl)transferase] S-(2-methylbutanoyl)dihydrolipoyllysine + CO2 (R04225, EC 1.2.4.4). Catalysed by 2-oxoisovalerate dehydrogenase E1 component subunit alpha: bkdA1 (NGR_c29890); 2-oxoisovalerate dehydrogenase E1 component subunit beta: bkdA2 (NGR_c29900); 2-oxoisovalerate dehydrogenase E1 component: NGR_b11450.
* Prephytoene diphosphate <=> all-trans-Phytoene + Diphosphate (R07270, EC 2.5.1.32). Catalysed by 15-cis-phytoene synthase: NGR_c13830.
* Enzyme N6-(dihydrolipoyl)lysine + NAD+ <=> Enzyme N6-(lipoyl)lysine + NADH + H+ (R07618, EC 1.8.1.4). Catalysed by dihydrolipoyl dehydrogenase: NGR_b19370, NGR_c12880, lpdA2, lpdA1.

## Other genes on the map
* ppdK (NGR_c05620): pyruvate, phosphate dikinase (pyruvate, orthophosphatedikinase) PpdK [K01006; EC 2.7.9.1]
* plsX (NGR_c09710): fatty acid/phospholipid synthesis protein PlsX [K03621; EC 2.3.1.274]
* smoS (NGR_c24700): sorbitol dehydrogenase [K08261; EC 1.1.99.21, 1.1.99.22]
* NGR_c09800: putative lipid carrier protein-like protein [K24843]

This pathway is Biosynthesis of secondary metabolites - Sinorhizobium fredii NGR234.
KEGG pathway rhi01110

## Modules complete in this genome
* Valine/isoleucine biosynthesis, pyruvate => valine / 2-oxobutanoate => isoleucine (M00019)
* Cysteine biosynthesis, serine => cysteine (M00021)
* Shikimate pathway, phosphoenolpyruvate + erythrose-4P => chorismate (M00022)
* Tryptophan biosynthesis, chorismate => tryptophan (M00023)
* Phenylalanine biosynthesis, chorismate => phenylpyruvate => phenylalanine (M00024)
* Histidine biosynthesis, PRPP => histidine (M00026)
* Tyrosine biosynthesis, chorismate => arogenate => tyrosine (M00040)
* Glyoxylate cycle (M00012)
* Threonine biosynthesis, aspartate => homoserine => threonine (M00018)
* Trehalose biosynthesis, D-glucose-1P => trehalose (M00565)
* Leucine biosynthesis, 2-oxoisovalerate => 2-oxoisocaproate (M00432)
* dTDP-L-Rha biosynthesis, Glc-1P => dTDP-L-Rha (M00793)
